Cardiolipin Biosynthesis CL(i-12:0/i-13:0/a-17:0/i-15:0)[rac] (SMP0382257)

Organism: Homo sapiens
Category: Metabolite Pathway / Metabolic

Reactions among these elements
1. Dihydroxyacetone phosphate + NADH => Glycerol 3-phosphate + NAD; catalyst: Glycerol-3-phosphate dehydrogenase [NAD(+)], cytoplasmic (GPD1)
2. Isododecanoyl-CoA + Glycerol 3-phosphate => Coenzyme A + LysoPA(i-12:0/0:0); catalyst: Glycerol-3-phosphate acyltransferase (GPAM)
3. LysoPA(i-12:0/0:0) + Isotridecanoyl-CoA => PA(i-12:0/i-13:0) + Coenzyme A; catalyst: 1-Acyl-sn-glycerol-3-phosphate acyltransferase epsilon (AGPAT5)
4. Cytidine triphosphate + PA(i-12:0/i-13:0) => Pyrophosphate + CDP-DG(i-12:0/i-13:0); catalyst: Phosphatidate cytidylyltransferase 2 (CDS2)
5. CDP-DG(i-12:0/i-13:0) + Glycerol 3-phosphate => PGP(i-12:0/i-13:0) + Cytidine monophosphate; catalyst: CDP-diacylglycerol--glycerol-3-phosphate 3-phosphatidyltransferase, mitochondrial (PGS1)

Proteins
Glycerol-3-phosphate dehydrogenase [NAD(+)], cytoplasmic (GPD1, P21695); 1-Acyl-sn-glycerol-3-phosphate acyltransferase epsilon (AGPAT5, Q9NUQ2); Phosphatidate cytidylyltransferase 2 (CDS2, O95674); CDP-diacylglycerol--glycerol-3-phosphate 3-phosphatidyltransferase, mitochondrial (PGS1, Q32NB8); Phosphatidylglycerophosphatase and protein-tyrosine phosphatase 1 (PTPMT1, Q8WUK0); Cardiolipin synthase (CRLS1, Q9UJA2); Glycerol-3-phosphate acyltransferase

Genes in the diagram
GPAM

Metabolites
CDP-DG(a-17:0/i-15:0); CDP-DG(i-12:0/i-13:0); Coenzyme A; Cytidine monophosphate; Cytidine triphosphate; Dihydroxyacetone phosphate; Glycerol 3-phosphate; Hydrogen Ion; Isododecanoyl-CoA; Isotridecanoyl-CoA; LysoPA(i-12:0/0:0); NAD; NADH; PA(i-12:0/i-13:0); PG(16:0/16:0); PGP(i-12:0/i-13:0); Phosphate; Pyrophosphate; Water

Summary
Cardiolipin (CL) is an important component of the inner mitochondrial membrane where it constitutes about 20% of the total lipid composition. It is essential for the optimal function of numerous enzymes that are involved in mitochondrial energy metabolism (Wikipedia). Cardiolipin biosynthesis occurs mainly in the mitochondria, but there also exists an alternative synthesis route for CDP-diacylglycerol that takes place in the endoplasmic reticulum. This second route may supplement this pathway. All membrane-localized enzymes are coloured dark green in the image. First, dihydroxyacetone phosphate (or glycerone phosphate) from glycolysis is used by the cytosolic enzyme glycerol-3-phosphate dehydrogenase [NAD(+)] to synthesize sn-glycerol 3-phosphate. Second, the mitochondrial outer membrane enzyme glycerol-3-phosphate acyltransferase esterifies an acyl-group to the sn-1 position of sn-glycerol 3-phosphate to form 1-acyl-sn-glycerol 3-phosphate (lysophosphatidic acid or LPA). Third, the enzyme 1-acyl-sn-glycerol-3-phosphate acyltransferase converts LPA into phosphatidic acid (PA or 1,2-diacyl-sn-glycerol 3-phosphate) by esterifying an acyl-group to the sn-2 position of the glycerol backbone. PA is then transferred to the inner mitochondrial membrane to continue cardiolipin synthesis. Fourth, magnesium-dependent phosphatidate cytidylyltransferase catalyzes the conversion of PA into CDP-diacylglycerol. Fifth, CDP-diacylglycerol--glycerol-3-phosphate 3-phosphatidyltransferase synthesizes phosphatidylglycerophosphate (PGP). Sixth, phosphatidylglycerophosphatase and protein-tyrosine phosphatase dephosphorylates PGP to form phosphatidylglycerol (PG). Last, cardiolipin synthase catalyzes the synthesis of cardiolipin by transferring a phosphatidyl group from a second CDP-diacylglycerol to PG. It requires a divalent metal cation cofactor.

References
PMID 16678169, PMID 21173190, PMID 22409430, PMID 16460752, PMID 24549054, PMID 7772607, PMID 14702039, PMID 17974005